Vitamin B6 metabolism in Bacteroides caccae
Subsystem of KBase model GCF_002222615.2, a genome-scale metabolic model of Bacteroides caccae. It holds 12 reactions and 8 genes.
The model file names no subsystems; reactions are grouped by the subsystem or pathway that their identifiers have in BiGG, VMH, KEGG or MetaCyc, so a group may be only a fragment of its pathway.

reaction | equation | compartment | EC | gene rule | PMID
pyridoxine 5'-phosphate synthase | 1-deoxy-D-xylulose5-phosphate + 3-Amino-2-oxopropyl phosphate => 2 H2O + Phosphate + H+ + Pyridoxine phosphate | cytosol | 2.6.99.2 | CGC64_RS06290 | -
ATP:pyridoxine 5'-phosphotransferase | ATP + Pyridoxol <=> ADP + H+ + Pyridoxine phosphate | cytosol | 2.7.1.-, 2.7.1.35 | CGC64_RS08505 | -
Pyridoxine 5-phosphate:oxygen oxidoreductase (deaminating) | O2 + Pyridoxine phosphate => Pyridoxal phosphate + H2O2 | cytosol | 1.4.3.5 | CGC64_RS16140 | -
ATP:pyridoxal 5'-phosphotransferase | ATP + Pyridoxal <=> ADP + Pyridoxal phosphate + H+ | cytosol | 2.7.1.35 | CGC64_RS08505 | -
D-erythrose 4-phosphate:NAD+ oxidoreductase | H2O + NAD + D-Erythrose4-phosphate => NADH + 2 H+ + 4-Phosphoerythronate | cytosol | 1.2.1.72 | CGC64_RS07650 | -
4-phospho-D-erythronate:NAD+ 2-oxidoreductase | NAD + 4-Phosphoerythronate <=> NADH + H+ + 2-Oxo-3-hydroxy-4-phosphobutanoate | cytosol | 1.1.1.290 | CGC64_RS04355 | -
O-Phospho-4-hydroxy-L-threonine:2-oxoglutarate aminotransferase | 2-Oxoglutarate + 4-(Phosphonooxy)-threonine <=> L-Glutamate + 2-Oxo-3-hydroxy-4-phosphobutanoate | cytosol | 2.6.1.52 | CGC64_RS11630 | -
NAD-dependent threonine 4-phosphate dehydrogenase | NAD + 4-(Phosphonooxy)-threonine <=> NADH + H+ + 2-Amino-3-oxo-4-phosphonooxybutyrate | cytosol | 1.1.1.262 | CGC64_RS08180 | -
O-Phospho-4-hydroxy-L-threonine phospho-lyase (adding water) | H2O + 4-(Phosphonooxy)-threonine => Phosphate + 4-Hydroxy-L-threonine | cytosol | 4.2.3.1 | CGC64_RS06550 | -
ATP:pyridoxal 5'-phosphotransferase | ATP + PM <=> ADP + H+ + Pyridoxamine phosphate | cytosol | 2.7.1.35 | CGC64_RS08505 | -
Pyridoxamine-5'-phosphate:oxygen oxidoreductase (deaminating) | H2O + O2 + Pyridoxamine phosphate => NH3 + Pyridoxal phosphate + H2O2 | cytosol | 1.4.3.5 | CGC64_RS16140 | -
Pyridoxal 5-phosphate synthase | L-Glutamine + Glyceraldehyde3-phosphate + D-Ribulose5-phosphate => 3 H2O + Phosphate + Pyridoxal phosphate + L-Glutamate + H+ | cytosol | - | - | -